Isoquinoline alkaloid biosynthesis in Shewanella sp. (strain MR-7)
Subsystem of Path2Models BMID000000141983, a genome-scale metabolic model of Shewanella sp. (strain MR-7). It holds 2 reactions and 3 genes.
The model assigns no subsystems; reactions are grouped by the KEGG pathway of their KEGG reaction, so a group may be only a fragment of its pathway. Arrows are two-way because the pipeline did not curate directions.

- 2-oxoglutarate + L-tyrosine zwitterion <-> 3-(4-hydroxyphenyl)pyruvate + L-glutamate in the intracellular. L-tyrosine:2-oxoglutarate aminotransferase (EC 2.6.1.1, 2.6.1.5, 2.6.1.57, 2.6.1.9), encoded by Shewmr7_2057 or Shewmr7_2179 or Shewmr7_1955.
- H(+) + H2O + dioxygen + L-tyrosine zwitterion <-> H(+) + NH4(+) + 3-(4-hydroxyphenyl)pyruvate + hydrogen peroxide in the intracellular. L-Tyrosine:oxygen oxidoreductase (deaminating) (EC 1.4.3.2), encoded by Shewmr7_1955 or Shewmr7_2057 or Shewmr7_2179.